One subsystem of AAA027L06Balanced (celawson87/reverseEcology), a genome-scale metabolic model of an organism or community that the file does not name: 9 reactions and 4 genes.

- H2O + Methacrylyl-CoA ⇌ (S)-3-Hydroxyisobutyryl-CoA in the cytoplasm. (S)-3-Hydroxyisobutyryl-CoA hydro-lyase (EC 4.2.1.17), encoded by kb|g.236160.CDS.1004 or kb|g.236160.CDS.827 or kb|g.236160.CDS.774 or kb|g.236160.CDS.771.
- (S)-3-Hydroxytetradecanoyl-CoA ⇌ H2O + (2E)-Tetradecenoyl-CoA in the cytoplasm. (S)-3-Hydroxytetradecanoyl-CoA hydro-lyase (EC 4.2.1.17, 4.2.1.74), encoded by kb|g.236160.CDS.1004 or kb|g.236160.CDS.827 or kb|g.236160.CDS.774 or kb|g.236160.CDS.771.
- (S)-Hydroxydecanoyl-CoA ⇌ H2O + (2E)-Decenoyl-CoA in the cytoplasm. (S)-Hydroxydecanoyl-CoA hydro-lyase (EC 4.2.1.17, 4.2.1.74), encoded by kb|g.236160.CDS.1004 or kb|g.236160.CDS.827 or kb|g.236160.CDS.774 or kb|g.236160.CDS.771.
- (S)-3-Hydroxydodecanoyl-CoA ⇌ H2O + (2E)-Dodecenoyl-CoA in the cytoplasm. (S)-3-Hydroxydodecanoyl-CoA hydro-lyase (EC 4.2.1.17, 4.2.1.74), encoded by kb|g.236160.CDS.1004 or kb|g.236160.CDS.827 or kb|g.236160.CDS.774 or kb|g.236160.CDS.771.
- (S)-3-Hydroxybutyryl-CoA ⇌ H2O + Crotonyl-CoA in the cytoplasm. (S)-3-Hydroxybutanoyl-CoA hydro-lyase (EC 4.2.1.17), encoded by kb|g.236160.CDS.1004 or kb|g.236160.CDS.827 or kb|g.236160.CDS.774 or kb|g.236160.CDS.771.
- (S)-Hydroxyhexanoyl-CoA ⇌ H2O + (2E)-Hexenoyl-CoA in the cytoplasm. (S)-Hydroxyhexanoyl-CoA hydro-lyase (EC 4.2.1.17, 4.2.1.74), encoded by kb|g.236160.CDS.1004 or kb|g.236160.CDS.827 or kb|g.236160.CDS.774 or kb|g.236160.CDS.771.
- 2-methyl-3-hydroxy-butyryl-CoA ⇌ H2O + Tiglyl-CoA in the cytoplasm. (2S,3S)-3-Hydroxy-2-methylbutanoyl-CoA hydro-liase (EC 4.2.1.17), encoded by kb|g.236160.CDS.1004 or kb|g.236160.CDS.827 or kb|g.236160.CDS.774 or kb|g.236160.CDS.771.
- (S)-3-Hydroxyhexadecanoyl-CoA ⇌ H2O + (2E)-Hexadecenoyl-CoA in the cytoplasm. (S)-3-Hydroxyhexadecanoyl-CoA hydro-lyase (EC 4.2.1.17, 4.2.1.74), encoded by kb|g.236160.CDS.1004 or kb|g.236160.CDS.827 or kb|g.236160.CDS.774 or kb|g.236160.CDS.771.
- (S)-Hydroxyoctanoyl-CoA ⇌ H2O + (2E)-Octenoyl-CoA in the cytoplasm. (S)-Hydroxyoctanoyl-CoA hydro-lyase (EC 4.2.1.17, 4.2.1.74), encoded by kb|g.236160.CDS.1004 or kb|g.236160.CDS.827 or kb|g.236160.CDS.774 or kb|g.236160.CDS.771.

Subsystem: Anaerobic benzoate metabolism|Isoleucine degradation|Acetyl-CoA fermentation to Butyrate|Polyhydroxybutyrate metabolism|Fatty acid degradation regulons|Butanol Biosynthesis|Carbonate Biomineralization|n-Phenylalkanoic acid degradation|Valine degradation